Glycine and Serine Metabolism in an organism or community that the file does not name
Subsystem of SRR9206443.asm1 (Gibbons-Lab/2021_microbiome_course_data), a genome-scale metabolic model of an organism or community that the file does not name. It holds 12 reactions and 16 genes.
The model file names no subsystems; reactions are grouped by the subsystem or pathway that their identifiers have in BiGG, VMH, KEGG or MetaCyc, so a group may be only a fragment of its pathway.

1. (S)-alpha-hydroxyglutarate dehydrogenase, EC 1.1.1.272, 1.1.1.399
   (S)-2-Hydroxyglutarate + NAD+ <-> 2-Oxoglutarate + H+ + NADH  (cytosol)
   Genes: k141_18_52

2. D-serine dehydrogenase
   NADP+ + D-Serine <-> 2-Aminomalonate semialdehyde + H+ + NADPH  (cytosol)
   Genes: k141_151_28

3. L-serine dehydrogenase, EC 1.1.1.276
   NADP+ + L-Serine <-> 2-Aminomalonate semialdehyde + H+ + NADPH  (cytosol)
   Genes: k141_151_28

4. Glycerate kinase, EC 2.7.1.165, 2.7.1.31
   ATP + (R)-Glycerate -> D-Glycerate 2-phosphate + ADP + H+  (cytosol)
   Genes: k141_152_82

5. Phosphoglycerate dehydrogenase, EC 1.1.1.95
   3-Phospho-D-glycerate + NAD+ -> 3-Phosphohydroxypyruvate + H+ + NADH  (cytosol)
   Genes: k141_118_64 or k141_18_52 or k141_20_115 or k141_20_56 or (k141_18_52 and k141_20_115)

6. Phosphoserine transaminase, EC 2.6.1.52
   3-Phosphohydroxypyruvate + L-Glutamate -> 2-Oxoglutarate + O-Phospho-L-serine  (cytosol)
   Genes: k141_20_57

7. Phosphoserine phosphatase (L-serine), EC 3.1.3.3
   H2O + O-Phospho-L-serine -> Phosphate + L-Serine  (cytosol)
   Genes: k141_101_67

8. Glycine hydroxymethyltransferase, reversible, EC 2.1.2.1
   L-Serine + 5,6,7,8-Tetrahydrofolate <-> Glycine + H2O + 5,10-Methylenetetrahydrofolate  (cytosol)
   Genes: k141_125_70

9. Glycine C-acetyltransferase, EC 2.3.1.29, 2.3.1.37
   Acetyl-CoA + Glycine <-> L-2-Amino-3-oxobutanoate + CoA  (cytosol)
   Genes: k141_152_15

10. L-serine deaminase, EC 4.3.1.15, 4.3.1.17, 4.3.1.19
   L-Serine -> Ammonium + Pyruvate  (cytosol)
   Genes: k141_131_20 or k141_71_17

11. D-serine deaminase, EC 4.3.1.18
   D-Serine -> Ammonium + Pyruvate  (cytosol)
   Genes: k141_131_20

12. L-threonine dehydrogenase, EC 1.1.1.103
   NAD+ + L-Threonine -> L-2-Amino-3-oxobutanoate + H+ + NADH  (cytosol)
   Genes: k141_12_68 or k141_152_14 or k141_193_27 or k141_69_39

Genes: k141_18_52, k141_151_28, k141_125_70, k141_152_15, k141_152_82, k141_118_64, k141_20_115, k141_20_56, k141_20_57, k141_101_67, k141_131_20, k141_71_17, k141_12_68, k141_152_14, k141_193_27, k141_69_39